ecModel_batch (SysBioChalmers/EnzymeConstrained_humanModels): Fatty acid biosynthesis (unsaturated)
Organism: Homo sapiens
96 reactions and 10 genes.

- H+ + malonyl-CoA + oleoyl-CoA -> pmet_HMR_2305 in the cytosol. (arm), encoded by ELOVL5 or ELOVL1 or ELOVL7 or ELOVL6.
- 0.00010288 prot_Q9NYP7 [extracellular] + pmet_HMR_2305 [cytosol] -> 3-oxo-11-cis-eicosenoyl-CoA [cytosol] + CO2 [cytosol] + CoA [cytosol]. (No1), encoded by ELOVL5.
- 3-oxo-11-cis-eicosenoyl-CoA [cytosol] + H+ [cytosol] + NADPH [cytosol] + 4.7893e-05 prot_Q53GQ0 [extracellular] -> 3(S)-hydroxy-11-cis-eicosenoyl-CoA [cytosol] + NADP+ [cytosol]. (No1), encoded by HSD17B12.
- 3(S)-hydroxy-11-cis-eicosenoyl-CoA -> pmet_HMR_2309 in the cytosol. (arm), encoded by HACD3 or HIGD2A or HACD1 or HACD2.
- pmet_HMR_2309 [cytosol] + 6.6138e-11 prot_Q9P035 [extracellular] -> H2O [cytosol] + trans,cis-2,11-eicosadienoyl-CoA [cytosol]. (No1), encoded by HACD3.
- H+ [cytosol] + NADPH [cytosol] + trans,cis-2,11-eicosadienoyl-CoA [cytosol] + 0.0016244 prot_Q9NZ01 [extracellular] -> (11Z)-eicosenoyl-CoA [cytosol] + NADP+ [cytosol]. (No1), encoded by TECR.
- (11Z)-eicosenoyl-CoA + H+ + malonyl-CoA -> pmet_HMR_2315 in the cytosol. (arm), encoded by ELOVL5 or ELOVL1 or ELOVL7 or ELOVL6.
- 0.00010288 prot_Q9NYP7 [extracellular] + pmet_HMR_2315 [cytosol] -> 3-oxo-13cis-docosenoyl-CoA [cytosol] + CO2 [cytosol] + CoA [cytosol]. (No1), encoded by ELOVL5.
- 3-oxo-13cis-docosenoyl-CoA [cytosol] + H+ [cytosol] + NADPH [cytosol] + 4.7893e-05 prot_Q53GQ0 [extracellular] -> 3(S)-hydroxy-13-cis-docosenoyl-CoA [cytosol] + NADP+ [cytosol]. (No1), encoded by HSD17B12.
- 3(S)-hydroxy-13-cis-docosenoyl-CoA -> pmet_HMR_2319 in the cytosol. (arm), encoded by HACD3 or HIGD2A or HACD1 or HACD2.
- 6.6138e-11 prot_Q9P035 [extracellular] + pmet_HMR_2319 [cytosol] -> H2O [cytosol] + trans,cis-2,13-docosadienoyl-CoA [cytosol]. (No1), encoded by HACD3.
- H+ [cytosol] + NADPH [cytosol] + trans,cis-2,13-docosadienoyl-CoA [cytosol] + 0.0016244 prot_Q9NZ01 [extracellular] -> (13Z)-docosenoyl-CoA [cytosol] + NADP+ [cytosol]. (No1), encoded by TECR.
- (13Z)-docosenoyl-CoA + H+ + malonyl-CoA -> pmet_HMR_2324 in the cytosol. (arm), encoded by ELOVL5 or ELOVL1 or ELOVL7 or ELOVL6.
- 0.00010288 prot_Q9NYP7 [extracellular] + pmet_HMR_2324 [cytosol] -> 3-oxo-cis-15-tetracosaenoyl-CoA [cytosol] + CO2 [cytosol] + CoA [cytosol]. (No1), encoded by ELOVL5.
- 3-oxo-cis-15-tetracosaenoyl-CoA [cytosol] + H+ [cytosol] + NADPH [cytosol] + 4.7893e-05 prot_Q53GQ0 [extracellular] -> 3(S)-hydroxy-cis-15-tetracosaenoyl-CoA [cytosol] + NADP+ [cytosol]. (No1), encoded by HSD17B12.
- 3(S)-hydroxy-cis-15-tetracosaenoyl-CoA -> pmet_HMR_2328 in the cytosol. (arm), encoded by HACD3 or HIGD2A or HACD1 or HACD2.
- 6.6138e-11 prot_Q9P035 [extracellular] + pmet_HMR_2328 [cytosol] -> H2O [cytosol] + trans,cis-2,15-tetracosadienoyl-CoA [cytosol]. (No1), encoded by HACD3.
- H+ [cytosol] + NADPH [cytosol] + trans,cis-2,15-tetracosadienoyl-CoA [cytosol] + 0.0016244 prot_Q9NZ01 [extracellular] -> (15Z)-tetracosenoyl-CoA [cytosol] + NADP+ [cytosol]. (No1), encoded by TECR.
- (15Z)-tetracosenoyl-CoA + H+ + malonyl-CoA -> pmet_HMR_2332 in the cytosol. (arm), encoded by ELOVL5 or ELOVL1 or ELOVL7 or ELOVL6.
- 0.00010288 prot_Q9NYP7 [extracellular] + pmet_HMR_2332 [cytosol] -> 3-oxo-hexacosenoyl-CoA [cytosol] + CO2 [cytosol] + CoA [cytosol]. (No1), encoded by ELOVL5.
- 3-oxo-hexacosenoyl-CoA [cytosol] + H+ [cytosol] + NADPH [cytosol] + 4.7893e-05 prot_Q53GQ0 [extracellular] -> 3(S)-hydroxy-hexacosenoyl-CoA [cytosol] + NADP+ [cytosol]. (No1), encoded by HSD17B12.
- 3(S)-hydroxy-hexacosenoyl-CoA -> pmet_HMR_2336 in the cytosol. (arm), encoded by HACD3 or HIGD2A or HACD1 or HACD2.
- 6.6138e-11 prot_Q9P035 [extracellular] + pmet_HMR_2336 [cytosol] -> H2O [cytosol] + trans,cis-2,17-hexacosadienoyl-CoA [cytosol]. (No1), encoded by HACD3.
- H+ [cytosol] + NADPH [cytosol] + trans,cis-2,17-hexacosadienoyl-CoA [cytosol] + 0.0016244 prot_Q9NZ01 [extracellular] -> hexacosenoyl-CoA [cytosol] + NADP+ [cytosol]. (No1), encoded by TECR.
- 6.6138e-11 prot_Q9BW72 [extracellular] + pmet_HMR_2336 [cytosol] -> H2O [cytosol] + trans,cis-2,17-hexacosadienoyl-CoA [cytosol]. (No2), encoded by HIGD2A.
- 6.6138e-11 prot_B0YJ81 [extracellular] + pmet_HMR_2336 [cytosol] -> H2O [cytosol] + trans,cis-2,17-hexacosadienoyl-CoA [cytosol]. (No3), encoded by HACD1.
- 6.6138e-11 prot_Q6Y1H2 [extracellular] + pmet_HMR_2336 [cytosol] -> H2O [cytosol] + trans,cis-2,17-hexacosadienoyl-CoA [cytosol]. (No4), encoded by HACD2.
- 0.00010288 prot_Q9BW60 [extracellular] + pmet_HMR_2332 [cytosol] -> 3-oxo-hexacosenoyl-CoA [cytosol] + CO2 [cytosol] + CoA [cytosol]. (No2), encoded by ELOVL1.
- 0.00010288 prot_A1L3X0 [extracellular] + pmet_HMR_2332 [cytosol] -> 3-oxo-hexacosenoyl-CoA [cytosol] + CO2 [cytosol] + CoA [cytosol]. (No3), encoded by ELOVL7.
- 0.00010288 prot_Q9H5J4 [extracellular] + pmet_HMR_2332 [cytosol] -> 3-oxo-hexacosenoyl-CoA [cytosol] + CO2 [cytosol] + CoA [cytosol]. (No4), encoded by ELOVL6.
- 6.6138e-11 prot_Q9BW72 [extracellular] + pmet_HMR_2328 [cytosol] -> H2O [cytosol] + trans,cis-2,15-tetracosadienoyl-CoA [cytosol]. (No2), encoded by HIGD2A.
- 6.6138e-11 prot_B0YJ81 [extracellular] + pmet_HMR_2328 [cytosol] -> H2O [cytosol] + trans,cis-2,15-tetracosadienoyl-CoA [cytosol]. (No3), encoded by HACD1.
- 6.6138e-11 prot_Q6Y1H2 [extracellular] + pmet_HMR_2328 [cytosol] -> H2O [cytosol] + trans,cis-2,15-tetracosadienoyl-CoA [cytosol]. (No4), encoded by HACD2.
- 0.00010288 prot_Q9BW60 [extracellular] + pmet_HMR_2324 [cytosol] -> 3-oxo-cis-15-tetracosaenoyl-CoA [cytosol] + CO2 [cytosol] + CoA [cytosol]. (No2), encoded by ELOVL1.
- 0.00010288 prot_A1L3X0 [extracellular] + pmet_HMR_2324 [cytosol] -> 3-oxo-cis-15-tetracosaenoyl-CoA [cytosol] + CO2 [cytosol] + CoA [cytosol]. (No3), encoded by ELOVL7.
- 0.00010288 prot_Q9H5J4 [extracellular] + pmet_HMR_2324 [cytosol] -> 3-oxo-cis-15-tetracosaenoyl-CoA [cytosol] + CO2 [cytosol] + CoA [cytosol]. (No4), encoded by ELOVL6.
- 6.6138e-11 prot_Q9BW72 [extracellular] + pmet_HMR_2319 [cytosol] -> H2O [cytosol] + trans,cis-2,13-docosadienoyl-CoA [cytosol]. (No2), encoded by HIGD2A.
- 6.6138e-11 prot_B0YJ81 [extracellular] + pmet_HMR_2319 [cytosol] -> H2O [cytosol] + trans,cis-2,13-docosadienoyl-CoA [cytosol]. (No3), encoded by HACD1.
- 6.6138e-11 prot_Q6Y1H2 [extracellular] + pmet_HMR_2319 [cytosol] -> H2O [cytosol] + trans,cis-2,13-docosadienoyl-CoA [cytosol]. (No4), encoded by HACD2.
- 0.00010288 prot_Q9BW60 [extracellular] + pmet_HMR_2315 [cytosol] -> 3-oxo-13cis-docosenoyl-CoA [cytosol] + CO2 [cytosol] + CoA [cytosol]. (No2), encoded by ELOVL1.
- 0.00010288 prot_A1L3X0 [extracellular] + pmet_HMR_2315 [cytosol] -> 3-oxo-13cis-docosenoyl-CoA [cytosol] + CO2 [cytosol] + CoA [cytosol]. (No3), encoded by ELOVL7.
- 0.00010288 prot_Q9H5J4 [extracellular] + pmet_HMR_2315 [cytosol] -> 3-oxo-13cis-docosenoyl-CoA [cytosol] + CO2 [cytosol] + CoA [cytosol]. (No4), encoded by ELOVL6.
- pmet_HMR_2309 [cytosol] + 6.6138e-11 prot_Q9BW72 [extracellular] -> H2O [cytosol] + trans,cis-2,11-eicosadienoyl-CoA [cytosol]. (No2), encoded by HIGD2A.
- pmet_HMR_2309 [cytosol] + 6.6138e-11 prot_B0YJ81 [extracellular] -> H2O [cytosol] + trans,cis-2,11-eicosadienoyl-CoA [cytosol]. (No3), encoded by HACD1.
- pmet_HMR_2309 [cytosol] + 6.6138e-11 prot_Q6Y1H2 [extracellular] -> H2O [cytosol] + trans,cis-2,11-eicosadienoyl-CoA [cytosol]. (No4), encoded by HACD2.
- 0.00010288 prot_Q9BW60 [extracellular] + pmet_HMR_2305 [cytosol] -> 3-oxo-11-cis-eicosenoyl-CoA [cytosol] + CO2 [cytosol] + CoA [cytosol]. (No2), encoded by ELOVL1.
- 0.00010288 prot_A1L3X0 [extracellular] + pmet_HMR_2305 [cytosol] -> 3-oxo-11-cis-eicosenoyl-CoA [cytosol] + CO2 [cytosol] + CoA [cytosol]. (No3), encoded by ELOVL7.
- 0.00010288 prot_Q9H5J4 [extracellular] + pmet_HMR_2305 [cytosol] -> 3-oxo-11-cis-eicosenoyl-CoA [cytosol] + CO2 [cytosol] + CoA [cytosol]. (No4), encoded by ELOVL6.
- cis-vaccenoyl-CoA + H+ + malonyl-CoA -> pmet_HMR_2342 in the cytosol. (arm), encoded by ELOVL5 or ELOVL1 or ELOVL7 or ELOVL6.
- 0.00010288 prot_Q9NYP7 [extracellular] + pmet_HMR_2342 [cytosol] -> 3-oxo-13-cis-eicosenoyl-CoA [cytosol] + CO2 [cytosol] + CoA [cytosol]. (No1), encoded by ELOVL5.
- 3-oxo-13-cis-eicosenoyl-CoA [cytosol] + H+ [cytosol] + NADPH [cytosol] + 4.7893e-05 prot_Q53GQ0 [extracellular] -> 3(S)-hydroxy-13-cis-eicosenoyl-CoA [cytosol] + NADP+ [cytosol]. (No1), encoded by HSD17B12.
- 3(S)-hydroxy-13-cis-eicosenoyl-CoA -> pmet_HMR_2344 in the cytosol. (arm), encoded by HACD3 or HIGD2A or HACD1 or HACD2.
- 6.6138e-11 prot_Q9P035 [extracellular] + pmet_HMR_2344 [cytosol] -> H2O [cytosol] + trans,cis-2,13-eicosadienoyl-CoA [cytosol]. (No1), encoded by HACD3.
- H+ [cytosol] + NADPH [cytosol] + trans,cis-2,13-eicosadienoyl-CoA [cytosol] + 0.0016244 prot_Q9NZ01 [extracellular] -> (13Z)-eicosenoyl-CoA [cytosol] + NADP+ [cytosol]. (No1), encoded by TECR.
- 6.6138e-11 prot_Q9BW72 [extracellular] + pmet_HMR_2344 [cytosol] -> H2O [cytosol] + trans,cis-2,13-eicosadienoyl-CoA [cytosol]. (No2), encoded by HIGD2A.
- 6.6138e-11 prot_B0YJ81 [extracellular] + pmet_HMR_2344 [cytosol] -> H2O [cytosol] + trans,cis-2,13-eicosadienoyl-CoA [cytosol]. (No3), encoded by HACD1.
- 6.6138e-11 prot_Q6Y1H2 [extracellular] + pmet_HMR_2344 [cytosol] -> H2O [cytosol] + trans,cis-2,13-eicosadienoyl-CoA [cytosol]. (No4), encoded by HACD2.
- 0.00010288 prot_Q9BW60 [extracellular] + pmet_HMR_2342 [cytosol] -> 3-oxo-13-cis-eicosenoyl-CoA [cytosol] + CO2 [cytosol] + CoA [cytosol]. (No2), encoded by ELOVL1.
- 0.00010288 prot_A1L3X0 [extracellular] + pmet_HMR_2342 [cytosol] -> 3-oxo-13-cis-eicosenoyl-CoA [cytosol] + CO2 [cytosol] + CoA [cytosol]. (No3), encoded by ELOVL7.
- 0.00010288 prot_Q9H5J4 [extracellular] + pmet_HMR_2342 [cytosol] -> 3-oxo-13-cis-eicosenoyl-CoA [cytosol] + CO2 [cytosol] + CoA [cytosol]. (No4), encoded by ELOVL6.
- (7Z)-octadecenoyl-CoA + H+ + malonyl-CoA -> pmet_HMR_2347 in the cytosol. (arm), encoded by ELOVL5 or ELOVL1 or ELOVL7 or ELOVL6.
- 0.00010288 prot_Q9NYP7 [extracellular] + pmet_HMR_2347 [cytosol] -> 3-oxo-9-cis-eicosenoyl-CoA [cytosol] + CO2 [cytosol] + CoA [cytosol]. (No1), encoded by ELOVL5.
- 3-oxo-9-cis-eicosenoyl-CoA [cytosol] + H+ [cytosol] + NADPH [cytosol] + 4.7893e-05 prot_Q53GQ0 [extracellular] -> 3(S)-hydroxy-9-cis-eicosenoyl-CoA [cytosol] + NADP+ [cytosol]. (No1), encoded by HSD17B12.
- 3(S)-hydroxy-9-cis-eicosenoyl-CoA -> pmet_HMR_2349 in the cytosol. (arm), encoded by HACD3 or HIGD2A or HACD1 or HACD2.
- 6.6138e-11 prot_Q9P035 [extracellular] + pmet_HMR_2349 [cytosol] -> H2O [cytosol] + trans,cis-2,9-eicosadienoyl-CoA [cytosol]. (No1), encoded by HACD3.
- H+ [cytosol] + NADPH [cytosol] + trans,cis-2,9-eicosadienoyl-CoA [cytosol] + 0.0016244 prot_Q9NZ01 [extracellular] -> 9-eicosenoyl-CoA [cytosol] + NADP+ [cytosol]. (No1), encoded by TECR.
- 9-eicosenoyl-CoA + H+ + malonyl-CoA -> pmet_HMR_2353 in the cytosol. (arm), encoded by ELOVL5 or ELOVL1 or ELOVL7 or ELOVL6.
- 0.00010288 prot_Q9NYP7 [extracellular] + pmet_HMR_2353 [cytosol] -> 3-oxo-11cis-docosenoyl-CoA [cytosol] + CO2 [cytosol] + CoA [cytosol]. (No1), encoded by ELOVL5.
- 3-oxo-11cis-docosenoyl-CoA [cytosol] + H+ [cytosol] + NADPH [cytosol] + 4.7893e-05 prot_Q53GQ0 [extracellular] -> 3(S)-hydroxy-11-cis-docosenoyl-CoA [cytosol] + NADP+ [cytosol]. (No1), encoded by HSD17B12.
- 3(S)-hydroxy-11-cis-docosenoyl-CoA -> pmet_HMR_2355 in the cytosol. (arm), encoded by HACD3 or HIGD2A or HACD1 or HACD2.
- 6.6138e-11 prot_Q9P035 [extracellular] + pmet_HMR_2355 [cytosol] -> H2O [cytosol] + trans,cis-2,11-docosadienoyl-CoA [cytosol]. (No1), encoded by HACD3.
- H+ [cytosol] + NADPH [cytosol] + trans,cis-2,11-docosadienoyl-CoA [cytosol] + 0.0016244 prot_Q9NZ01 [extracellular] -> (11Z)-docosenoyl-CoA [cytosol] + NADP+ [cytosol]. (No1), encoded by TECR.
- 6.6138e-11 prot_Q9BW72 [extracellular] + pmet_HMR_2355 [cytosol] -> H2O [cytosol] + trans,cis-2,11-docosadienoyl-CoA [cytosol]. (No2), encoded by HIGD2A.
- 6.6138e-11 prot_B0YJ81 [extracellular] + pmet_HMR_2355 [cytosol] -> H2O [cytosol] + trans,cis-2,11-docosadienoyl-CoA [cytosol]. (No3), encoded by HACD1.
- 6.6138e-11 prot_Q6Y1H2 [extracellular] + pmet_HMR_2355 [cytosol] -> H2O [cytosol] + trans,cis-2,11-docosadienoyl-CoA [cytosol]. (No4), encoded by HACD2.
- 0.00010288 prot_Q9BW60 [extracellular] + pmet_HMR_2353 [cytosol] -> 3-oxo-11cis-docosenoyl-CoA [cytosol] + CO2 [cytosol] + CoA [cytosol]. (No2), encoded by ELOVL1.
- 0.00010288 prot_A1L3X0 [extracellular] + pmet_HMR_2353 [cytosol] -> 3-oxo-11cis-docosenoyl-CoA [cytosol] + CO2 [cytosol] + CoA [cytosol]. (No3), encoded by ELOVL7.
- 0.00010288 prot_Q9H5J4 [extracellular] + pmet_HMR_2353 [cytosol] -> 3-oxo-11cis-docosenoyl-CoA [cytosol] + CO2 [cytosol] + CoA [cytosol]. (No4), encoded by ELOVL6.
- 6.6138e-11 prot_Q9BW72 [extracellular] + pmet_HMR_2349 [cytosol] -> H2O [cytosol] + trans,cis-2,9-eicosadienoyl-CoA [cytosol]. (No2), encoded by HIGD2A.
- 6.6138e-11 prot_B0YJ81 [extracellular] + pmet_HMR_2349 [cytosol] -> H2O [cytosol] + trans,cis-2,9-eicosadienoyl-CoA [cytosol]. (No3), encoded by HACD1.
- 6.6138e-11 prot_Q6Y1H2 [extracellular] + pmet_HMR_2349 [cytosol] -> H2O [cytosol] + trans,cis-2,9-eicosadienoyl-CoA [cytosol]. (No4), encoded by HACD2.
- 0.00010288 prot_Q9BW60 [extracellular] + pmet_HMR_2347 [cytosol] -> 3-oxo-9-cis-eicosenoyl-CoA [cytosol] + CO2 [cytosol] + CoA [cytosol]. (No2), encoded by ELOVL1.
- 0.00010288 prot_A1L3X0 [extracellular] + pmet_HMR_2347 [cytosol] -> 3-oxo-9-cis-eicosenoyl-CoA [cytosol] + CO2 [cytosol] + CoA [cytosol]. (No3), encoded by ELOVL7.
- 0.00010288 prot_Q9H5J4 [extracellular] + pmet_HMR_2347 [cytosol] -> 3-oxo-9-cis-eicosenoyl-CoA [cytosol] + CO2 [cytosol] + CoA [cytosol]. (No4), encoded by ELOVL6.
- (6Z,9Z)-octadecadienoyl-CoA + H+ + malonyl-CoA -> pmet_HMR_2361 in the cytosol. (arm), encoded by ELOVL5 or ELOVL1 or ELOVL7 or ELOVL6.
- 0.00010288 prot_Q9NYP7 [extracellular] + pmet_HMR_2361 [cytosol] -> 3-oxo-eicosadienoyl-CoA [cytosol] + CO2 [cytosol] + CoA [cytosol]. (No1), encoded by ELOVL5.
- 3-oxo-eicosadienoyl-CoA [cytosol] + H+ [cytosol] + NADPH [cytosol] + 4.7893e-05 prot_Q53GQ0 [extracellular] -> 3(S)-hydroxy-3-oxo-eicosadienoyl-CoA [cytosol] + NADP+ [cytosol]. (No1), encoded by HSD17B12.
- 3(S)-hydroxy-3-oxo-eicosadienoyl-CoA -> pmet_HMR_2363 in the cytosol. (arm), encoded by HACD3 or HIGD2A or HACD1 or HACD2.
- 6.6138e-11 prot_Q9P035 [extracellular] + pmet_HMR_2363 [cytosol] -> H2O [cytosol] + trans,cis-2,8,11-eicosatrienoyl-CoA [cytosol]. (No1), encoded by HACD3.
- H+ [cytosol] + NADPH [cytosol] + trans,cis-2,8,11-eicosatrienoyl-CoA [cytosol] + 0.0016244 prot_Q9NZ01 [extracellular] -> (8Z,11Z)-eicosadienoyl-CoA [cytosol] + NADP+ [cytosol]. (No1), encoded by TECR.
- 6.6138e-11 prot_Q9BW72 [extracellular] + pmet_HMR_2363 [cytosol] -> H2O [cytosol] + trans,cis-2,8,11-eicosatrienoyl-CoA [cytosol]. (No2), encoded by HIGD2A.
- 6.6138e-11 prot_B0YJ81 [extracellular] + pmet_HMR_2363 [cytosol] -> H2O [cytosol] + trans,cis-2,8,11-eicosatrienoyl-CoA [cytosol]. (No3), encoded by HACD1.
- 6.6138e-11 prot_Q6Y1H2 [extracellular] + pmet_HMR_2363 [cytosol] -> H2O [cytosol] + trans,cis-2,8,11-eicosatrienoyl-CoA [cytosol]. (No4), encoded by HACD2.
- 0.00010288 prot_Q9BW60 [extracellular] + pmet_HMR_2361 [cytosol] -> 3-oxo-eicosadienoyl-CoA [cytosol] + CO2 [cytosol] + CoA [cytosol]. (No2), encoded by ELOVL1.
- 0.00010288 prot_A1L3X0 [extracellular] + pmet_HMR_2361 [cytosol] -> 3-oxo-eicosadienoyl-CoA [cytosol] + CO2 [cytosol] + CoA [cytosol]. (No3), encoded by ELOVL7.
- 0.00010288 prot_Q9H5J4 [extracellular] + pmet_HMR_2361 [cytosol] -> 3-oxo-eicosadienoyl-CoA [cytosol] + CO2 [cytosol] + CoA [cytosol]. (No4), encoded by ELOVL6.